Aminobenzoate degradation - Calothrix sp. PCC 7507
KEGG pathway calo00627
Organism: Calothrix sp. PCC 7507 (Prokaryotes > Bacteria > Cyanobacteriota > Calothrix)
The steps and any description are KEGG's general ones. This genome's genes are matched to them by orthology.
Class: Metabolism > Xenobiotics biodegradation and metabolism

## Reactions
* Phenol => 4-Hydroxybenzoate. 4-Hydroxybenzoate <=> Phenol + CO2 (R01238, EC 4.1.1.61). Catalysed by flavin prenyltransferase: Cal7507_3027.
* Benzamide => Benzoate. Benzamide + H2O <=> Benzoate + Ammonia (R05590, EC 3.5.1.4). Catalysed by amidase: Cal7507_1830, Cal7507_3265.
